De Novo Triacylglycerol Biosynthesis TG(14:1(9Z)/24:0/22:4(7Z,10Z,13Z,16Z)) (SMP0135050)

Organism: Mus musculus
Category: Metabolite Pathway / Metabolic

Reactions among these elements
1. Dihydroxyacetone phosphate + NADH => Glycerol 3-phosphate + NAD; catalyst: Glycerol-3-phosphate dehydrogenase [NAD(+)], cytoplasmic (Gpd1)
2. Myristoleoyl-CoA + Glycerol 3-phosphate => Coenzyme A + LysoPA(14:1(9Z)/0:0); catalyst: Glycerol-3-phosphate acyltransferase (Gpam)
3. LysoPA(14:1(9Z)/0:0) + Tetracosanoyl-CoA   => Coenzyme A + PA(14:1(9Z)/24:0); catalyst: 1-Acyl-sn-glycerol-3-phosphate acyltransferase (Agpat2)
4. PA(14:1(9Z)/24:0) + Water => DG(14:1(9Z)/24:0/0:0) + Phosphate; catalyst: Phosphatidate phosphatase (Lpin1)
5. DG(14:1(9Z)/24:0/0:0) + Adrenoyl-CoA => TG(14:1(9Z)/24:0/22:4(7Z,10Z,13Z,16Z)) + Coenzyme A; catalyst: Diacylglycerol O-acyltransferase

Proteins
Glycerol-3-phosphate dehydrogenase [NAD(+)], cytoplasmic (Gpd1, P13707); Glycerol-3-phosphate dehydrogenase [NAD(+)], cytoplasmic (Gpd1, Q5DTS5); Glycerol-3-phosphate acyltransferase; 1-acyl-sn-glycerol-3-phosphate acyltransferase

Genes in the diagram
Gpam, Agpat1, Lpin1, Dgat1

Metabolites
Adrenoyl-CoA; Coenzyme A; DG(14:1(9Z)/24:0/0:0); Dihydroxyacetone phosphate; Glycerol 3-phosphate; Hydrogen Ion; LysoPA(14:1(9Z)/0:0); Myristoleoyl-CoA; NAD; NADH; PA(14:1(9Z)/24:0); Phosphate; Tetracosanoyl-CoA  ; TG(14:1(9Z)/24:0/22:4(7Z,10Z,13Z,16Z)); Water

Summary
A triglyceride (TG, triacylglycerol, TAG, or triacylglyceride) is an ester derived from glycerol and three fatty acids. Triglycerides are the main constituents of body fat in humans and other animals, as well as vegetable fat. They are also present in the blood to enable the bidirectional transference of adipose fat and blood glucose from the liver, and are a major component of human skin oils. (Wikipedia) De novo biosynthesis of triglycerides is also known as the phosphatidic acid pathway, and it is mainly associated with the liver and adipose tissue. All membrane-localized enzymes are coloured dark green in the image. First, dihydroxyacetone phosphate (or glycerone phosphate) from glycolysis is used by the cytosolic enzyme glycerol-3-phosphate dehydrogenase [NAD(+)] to synthesize sn-glycerol 3-phosphate. Second, the mitochondrial outer membrane enzyme glycerol-3-phosphate acyltransferase esterifies an acyl-group to the sn-1 position of sn-glycerol 3-phosphate to form 1-acyl-sn-glycerol 3-phosphate (lysophosphatidic acid or LPA). The next three steps are localized to the endoplasmic reticulum membrane. The enzyme 1-acyl-sn-glycerol-3-phosphate acyltransferase converts LPA into phosphatidic acid (1,2-diacyl-sn-glycerol 3-phosphate) by esterifying an acyl-group to the sn-2 position of the glycerol backbone. Next, magnesium-dependent phosphatidate phosphatase catalyzes the conversion of phosphatidic acid into diacylglycerol. Last, the enzyme diacylglycerol O-acyltransferase synthesizes triacylglycerol from diacylglycerol and a fatty acyl-CoA.

References
PMID 3027100, PMID 3755721, PMID 3015943, PMID 1721057, PMID 16682971, PMID 16141072, PMID 9299423, PMID 14656967, PMID 15367102, PMID 11792863, PMID 11138012, PMID 9789033